# Aminoacyl-tRNA biosynthesis - Thalassotalea sp. PS06
KEGG pathway thap00970
Organism: Thalassotalea sp. PS06 (Prokaryotes > Bacteria > other Gammaproteobacteria > Thalassotalea)
Genes are placed on KEGG's reference pathway by orthology. The organism may not use every step.
Class: Genetic Information Processing > Translation

## Reactions
  L-Tyrosine => L-Tyrosyl-tRNA(Tyr). ATP + L-Tyrosine + tRNA(Tyr) <=> AMP + Diphosphate + L-Tyrosyl-tRNA(Tyr) (R02918, EC 6.1.1.1). Catalysed by tyrosyl-tRNA synthetase: FNC98_02190.
  L-Alanine => L-Alanyl-tRNA. ATP + L-Alanine + tRNA(Ala) <=> AMP + Diphosphate + L-Alanyl-tRNA (R03038, EC 6.1.1.7). Catalysed by alanyl-tRNA synthetase: alaS (FNC98_04505).
  L-Arginine => L-Arginyl-tRNA(Arg). ATP + L-Arginine + tRNA(Arg) <=> AMP + Diphosphate + L-Arginyl-tRNA(Arg) (R03646, EC 6.1.1.19). Catalysed by arginyl-tRNA synthetase: argS (FNC98_04780).
  L-Asparagine => L-Asparaginyl-tRNA(Asn). ATP + L-Asparagine + tRNA(Asn) <=> AMP + Diphosphate + L-Asparaginyl-tRNA(Asn) (R03648, EC 6.1.1.22). Catalysed by asparaginyl-tRNA synthetase: asnS (FNC98_08145).
  L-Cysteine => L-Cysteinyl-tRNA(Cys). ATP + L-Cysteine + tRNA(Cys) <=> AMP + Diphosphate + L-Cysteinyl-tRNA(Cys) (R03650, EC 6.1.1.16). Catalysed by cysteinyl-tRNA synthetase: FNC98_11070.
  L-Glutamine => Glutaminyl-tRNA. ATP + L-Glutamine + tRNA(Gln) <=> AMP + Diphosphate + Glutaminyl-tRNA (R03652, EC 6.1.1.18). Catalysed by glutaminyl-tRNA synthetase: glnS (FNC98_06835).
  Glycine => Glycyl-tRNA(Gly). ATP + Glycine + tRNA(Gly) <=> AMP + Diphosphate + Glycyl-tRNA(Gly) (R03654, EC 6.1.1.14). Catalysed by glycyl-tRNA synthetase alpha chain: glyQ (FNC98_00025); glycyl-tRNA synthetase beta chain: glyS (FNC98_00030).
  L-Histidine => L-Histidyl-tRNA(His). ATP + L-Histidine + tRNA(His) <=> AMP + Diphosphate + L-Histidyl-tRNA(His) (R03655, EC 6.1.1.21). Catalysed by histidyl-tRNA synthetase: hisS (FNC98_02895).
  L-Isoleucine => L-Isoleucyl-tRNA(Ile). ATP + L-Isoleucine + tRNA(Ile) <=> AMP + Diphosphate + L-Isoleucyl-tRNA(Ile) (R03656, EC 6.1.1.5). Catalysed by isoleucyl-tRNA synthetase: ileS (FNC98_12290).
  L-Leucine => L-Leucyl-tRNA. ATP + L-Leucine + tRNA(Leu) <=> AMP + Diphosphate + L-Leucyl-tRNA (R03657, EC 6.1.1.4). Catalysed by leucyl-tRNA synthetase: leuS (FNC98_05475).
  L-Lysine => L-Lysyl-tRNA. ATP + L-Lysine + tRNA(Lys) <=> AMP + Diphosphate + L-Lysyl-tRNA (R03658, EC 6.1.1.6). Catalysed by lysyl-tRNA synthetase, class II: lysS (FNC98_03515).
  L-Methionine => L-Methionyl-tRNA. ATP + L-Methionine + tRNA(Met) <=> AMP + Diphosphate + L-Methionyl-tRNA (R03659, EC 6.1.1.10). Catalysed by methionyl-tRNA synthetase: metG (FNC98_06935).
  L-Methionyl-tRNA + 10-Formyltetrahydrofolate <=> Tetrahydrofolate + N-Formylmethionyl-tRNA (R03940, EC 2.1.2.9). Catalysed by methionyl-tRNA formyltransferase: FNC98_00070, FNC98_10360.
  L-Phenylalanine => L-Phenylalanyl-tRNA(Phe). ATP + L-Phenylalanine + tRNA(Phe) <=> AMP + Diphosphate + L-Phenylalanyl-tRNA(Phe) (R03660, EC 6.1.1.20). Catalysed by phenylalanyl-tRNA synthetase alpha chain: pheS (FNC98_07385); phenylalanyl-tRNA synthetase beta chain: pheT (FNC98_07390).
  L-Proline => L-Prolyl-tRNA(Pro). ATP + L-Proline + tRNA(Pro) <=> AMP + Diphosphate + L-Prolyl-tRNA(Pro) (R03661, EC 6.1.1.15). Catalysed by prolyl-tRNA synthetase: FNC98_05850.
  L-Serine => L-Seryl-tRNA(Ser). ATP + L-Serine + tRNA(Ser) <=> AMP + Diphosphate + L-Seryl-tRNA(Ser) (R03662, EC 6.1.1.11). Catalysed by seryl-tRNA synthetase: serS (FNC98_07980).
  L-Threonine => L-Threonyl-tRNA(Thr). ATP + L-Threonine + tRNA(Thr) <=> AMP + Diphosphate + L-Threonyl-tRNA(Thr) (R03663, EC 6.1.1.3). Catalysed by threonyl-tRNA synthetase: thrS (FNC98_08895).
  L-Tryptophan => L-Tryptophanyl-tRNA(Trp). ATP + L-Tryptophan + tRNA(Trp) <=> AMP + Diphosphate + L-Tryptophanyl-tRNA(Trp) (R03664, EC 6.1.1.2). Catalysed by tryptophanyl-tRNA synthetase: trpS (FNC98_01215).
  L-Valine => L-Valyl-tRNA(Val). ATP + L-Valine + tRNA(Val) <=> AMP + Diphosphate + L-Valyl-tRNA(Val) (R03665, EC 6.1.1.9). Catalysed by valyl-tRNA synthetase: FNC98_13165.
  L-Aspartate => L-Aspartyl-tRNA(Asp). tRNA(Asp) + L-Aspartate + ATP <=> L-Aspartyl-tRNA(Asp) + Diphosphate + AMP (R05577, EC 6.1.1.12). Catalysed by aspartyl-tRNA synthetase: aspS (FNC98_06025).
  L-Glutamate => L-Glutamyl-tRNA(Glu). tRNA(Glu) + L-Glutamate + ATP <=> L-Glutamyl-tRNA(Glu) + Diphosphate + AMP (R05578, EC 6.1.1.17). Catalysed by glutamyl-tRNA synthetase: gltX (FNC98_09715).
  L-Serine => L-Seryl-tRNA(Sec). ATP + L-Serine + tRNA(Sec) <=> AMP + Diphosphate + L-Seryl-tRNA(Sec) (R08218, EC 6.1.1.11). Catalysed by seryl-tRNA synthetase: serS.

## Other genes on the map
  FNC98_00165: tRNA-Ala [K14218]
  FNC98_01315: tRNA-Ala [K14218]
  FNC98_02095: tRNA-Ala [K14218]
  FNC98_05290: tRNA-Ala [K14218]
  FNC98_06955: tRNA-Ala [K14218]
  FNC98_12155: tRNA-Ala [K14218]
  FNC98_15910: tRNA-Ala [K14218]
  FNC98_00555: tRNA-Arg [K14219]
  FNC98_04525: tRNA-Arg [K14219]
  FNC98_04530: tRNA-Arg [K14219]
  FNC98_04535: tRNA-Arg [K14219]
  FNC98_10935: tRNA-Arg [K14219]
  FNC98_11055: tRNA-Arg [K14219]
  FNC98_07570: tRNA-Asn [K14220]
  FNC98_07575: tRNA-Asn [K14220]
  FNC98_07580: tRNA-Asn [K14220]
  FNC98_06805: tRNA-Asp [K14221]
  FNC98_06810: tRNA-Asp [K14221]
  FNC98_06815: tRNA-Asp [K14221]
  FNC98_06820: tRNA-Asp [K14221]
  FNC98_06825: tRNA-Asp [K14221]
  FNC98_08565: tRNA-Cys [K14222]
  FNC98_10100: tRNA-Gln [K14223]
  FNC98_11410: tRNA-Gln [K14223]
  FNC98_11415: tRNA-Gln [K14223]
  FNC98_06960: tRNA-Glu [K14224]
  FNC98_06965: tRNA-Glu [K14224]
  FNC98_06970: tRNA-Glu [K14224]
  FNC98_06975: tRNA-Glu [K14224]
  FNC98_06980: tRNA-Glu [K14224]
  FNC98_08535: tRNA-Gly [K14225]
  FNC98_08540: tRNA-Gly [K14225]
  FNC98_08550: tRNA-Gly [K14225]
  FNC98_08555: tRNA-Gly [K14225]
  FNC98_08570: tRNA-Gly [K14225]
  FNC98_14925: tRNA-Gly [K14225]
  FNC98_00265: tRNA-His [K14226]
  FNC98_11050: tRNA-His [K14226]
  FNC98_00170: tRNA-Ile [K14227]
  FNC98_01320: tRNA-Ile [K14227]
  FNC98_02100: tRNA-Ile [K14227]
  FNC98_05295: tRNA-Ile [K14227]
  FNC98_12150: tRNA-Ile [K14227]
  FNC98_15905: tRNA-Ile [K14227]
  FNC98_08545: tRNA-Leu [K14228]
  FNC98_08560: tRNA-Leu [K14228]
  FNC98_09615: tRNA-Leu [K14228]
  FNC98_11405: tRNA-Leu [K14228]
  FNC98_11425: tRNA-Leu [K14228]
  FNC98_13135: tRNA-Leu [K14228]
  FNC98_06280: tRNA-Lys [K14229]
  FNC98_06285: tRNA-Lys [K14229]
  FNC98_06290: tRNA-Lys [K14229]
  FNC98_06295: tRNA-Lys [K14229]
  FNC98_08620: tRNA-Met [K14230]
  FNC98_08625: tRNA-Met [K14230]
  FNC98_08630: tRNA-Met [K14230]
  FNC98_08635: tRNA-Met [K14230]
  FNC98_11400: tRNA-Met [K14230]
  FNC98_13630: tRNA-Met [K14230]
  FNC98_03980: tRNA-Phe [K14231]
  FNC98_10190: tRNA-Phe [K14231]
  FNC98_08240: tRNA-Pro [K14232]
  FNC98_11045: tRNA-Pro [K14232]
  FNC98_11060: tRNA-Pro [K14232]
  FNC98_04520: tRNA-Ser [K14233]
  FNC98_06305: tRNA-Ser [K14233]
  FNC98_08330: tRNA-Ser [K14233]
  FNC98_08410: tRNA-Ser [K14233]
  FNC98_10185: tRNA-Thr [K14234]
  FNC98_14920: tRNA-Thr [K14234]
  FNC98_14935: tRNA-Thr [K14234]
  FNC98_04800: tRNA-Trp [K14235]
  FNC98_14905: tRNA-Trp [K14235]
  FNC98_00185: tRNA-Tyr [K14236]
  FNC98_14930: tRNA-Tyr [K14236]
  FNC98_08925: tRNA-Val [K14237]
  FNC98_09720: tRNA-Val [K14237]
  FNC98_09725: tRNA-Val [K14237]
  FNC98_09730: tRNA-Val [K14237]
  FNC98_09735: tRNA-Val [K14237]
